One subsystem of GintestinalisAssemblageBGS (maureencarey/paradigm), a genome-scale metabolic model of an organism or community that the file does not name: 5 reactions and 2 genes.
The model file names no subsystems; reactions are grouped by the subsystem or pathway that their identifiers have in BiGG, VMH, KEGG or MetaCyc, so a group may be only a fragment of its pathway.

1. D-myo-Inositol 1,3,4,5-tetrakisphosphate 5-phosphohydrolase
   H2O + 1D myo Inositol 1 3 4 5 tetrakisphosphate => 1D-myo-Inositol 1,3,4-trisphosphate + Phosphate  (cytosol)
   Genes: GL50581_146-t26_1-p1
   MetaNetX MNXR100889

2. D-myo-Inositol-1,4,5-trisphosphate 5-phosphohydrolase
   H2O + 1D myo Inositol 1 4 5 trisphosphate => 1D-myo-Inositol 1,4-bisphosphate + Phosphate  (cytosol)
   Genes: GL50581_146-t26_1-p1
   MetaNetX MNXR101565

3. Myo-inositol-3-phosphate synthase (g6p-A)
   Alpha-D-glucose 6 phosphate => 1D-myo-Inositol 3-phosphate  (cytosol)
   Genes: GL50581_1886-t26_1-p1
   MetaNetX MNXR101576

4. Myo Inositol 1 phosphate synthase, EC 5.5.1.4
   D-Glucose 6-phosphate => 1D-myo-Inositol 1-phosphate  (cytosol)
   Genes: GL50581_1886-t26_1-p1
   MetaNetX MNXR101571

5. Myo-inositol-3-phosphate synthase (g6p-B), EC 5.5.1.4
   Beta D glucose 6 phosphate => 1D-myo-Inositol 3-phosphate  (cytosol)
   Genes: GL50581_1886-t26_1-p1
   MetaNetX MNXR101577

Subsystem: Inositol phosphate metabolism